A KEGG organism pathway
Organism: Methanococcus maripaludis C5 (Prokaryotes > Archaea > Methanobacteriota > Methanococcus)
Genes are placed on KEGG's reference pathway by orthology. The organism may not use every step.

## Genes
- MmarC5_0853: Excinuclease ABC subunit
- MmarC5_0855: Excinuclease ABC subunit
- MmarC5_0854: Excinuclease ABC subunit

Name of this pathway: Nucleotide excision repair - Methanococcus maripaludis C5
KEGG pathway mmq03420
Class: Genetic Information Processing > Replication and repair
